Ascorbate and aldarate metabolism in Francisella tularensis
Subsystem of 263.91 (emmamglass/PATHGENN), a genome-scale metabolic model of Francisella tularensis. It holds 3 reactions and 4 genes.
The model file names no subsystems; reactions are grouped by the subsystem or pathway that their identifiers have in BiGG, VMH, KEGG or MetaCyc, so a group may be only a fragment of its pathway.
Identifiers like gmr:GmarT_39380 are KEGG genes, often of other species, which seem to stand in for this genome's matching genes.

1. L-Gulono-1,4-lactone lactonohydrolase, EC 3.1.1.17, 3.1.1.25
   L-Gulonolactone + H2O <=> Gulonate + H+  (cytosol)
   Genes: gmr:GmarT_39380

2. L-ascorbate 6-phosphate lactonase, EC 3.1.1.-
   L-Ascorbate 6-phosphate + H2O <=> 3-keto-L-gulonate-6-phosphate  (cytosol)
   Genes: aar:Acear_0951

3. D-Glucuronolactone:NAD+ oxidoreductase, EC 1.2.1.3
   Glucurone + 2 H2O + NAD <=> D-Glucarate + NADH + 3 H+  (cytosol)
   Genes: sld:T261_0279 or ftd:AS84_1566